Cardiolipin Biosynthesis CL(14:1(9Z)/15:0/16:1(9Z)/25:1(11Z)) (SMP0009929, PW010787)

Organism: Saccharomyces cerevisiae
Category: Metabolite Pathway / Metabolic

Summary:
The biosynthesis of cardiolipin (CL) begins in the endoplasmic reticulum. Glycerone phosphate interacts with an NADPH resulting in the release of NADP and glycerol 3-phosphate. Glycerol 3-phosphate reacts with glycerol-3-phosphate O-acyltransferase resulting in the release of 1-acyl-sn-glycerol 3-phosphate (lysophosphatidic acid or LysoPA). The resulting compound reacts with an acyl-CoA via lysophosphatidate acyltransferase, resulting in the release of a phosphatidic acid (PA or 1,2-diacyl-sn-glycerol 3-phosphate). Phosphatidic acid is transported to the mitochondrial outer membrane. Once in, it gets transported into the mitochondrial inner membrane. The phosphatidic acid reacts with cytidine triphosphate through a phosphatidate cytidyltransferase resulting in the release of a CDP-diacylglycerol (CDP-DG). The resulting compound reacts with a glycerol 3-phosphate through a CDP-diacylglycerol-glycerol-3-phosphate 3-phosphatidyltransferase resulting in the release of cytidine monophosphate and phosphatidylglycerophosphate (PGP). PGP reacts with phosphatidylglycerophosphatase GEP4 resulting in the release of phosphatidylglycerol (PG). PG reacts with a CDP-DG through a cardiolipin synthase resulting in the release of CL and cytidine monophosphate. Cardiolipin remodelling begins with the removal of an acyl chain to form 1-monolysocardiolipin (1-MLCL) via the lipase Cld1p. This is followed by the enzyme Taz1p transferring an acyl chain from a phospholipid (e.g. phosphatidylcholine) to reform cardiolipin.

Reactions:
1. Hydrogen Ion + Glycerone phosphate + NADPH => NADP + Glycerol 3-phosphate
2. (2E)-Hexadecenoyl-CoA + Glycerol 3-phosphate => Coenzyme A + 1-palmitoylglycerol 3-phosphate; catalyst: Glycerol-3-phosphate O-acyltransferase (GPT2, SCT1)
3. Palmityl-CoA + 1-palmitoylglycerol 3-phosphate => Coenzyme A + PA(14:1(9Z)/15:0); catalyst: oleoyl-CoA: lysophosphatidate acyltransferase (LOA1, ALE1, TGL4, SLC1, TGL5)
4. Transport: PA(14:1(9Z)/15:0) [Endoplasmic Reticulum] => PA(14:1(9Z)/15:0) [Mitochondrial Outer Membrane]; transporter: ERMES COMPLEX (MMM1, MDM12, MDM10, MDM34)
5. Transport: PA(14:1(9Z)/15:0) [Mitochondrial Outer Membrane] => PA(14:1(9Z)/15:0) [Inner Membrane]; transporter: Ups1/Mdm35p heterodimer (UPS1, MDM35)
6. Cytidine triphosphate + Hydrogen Ion + PA(14:1(9Z)/15:0) => CDP-DG(14:1(9Z)/15:0) + Pyrophosphate; catalyst: Phosphatidate cytidylyltransferase (CDS1, TAM41); EC 2.7.7.41
7. CDP-DG(14:1(9Z)/15:0) + Glycerol 3-phosphate => Cytidine monophosphate + PGP(16:0/16:0) + Hydrogen Ion; catalyst: CDP-diacylglycerol--glycerol-3-phosphate 3-phosphatidyltransferase (PGS1); EC 2.7.8.5
8. Water + PGP(16:0/16:0) => PG(16:0/16:0) + Phosphate; catalyst: Phosphatidylglycerophosphatase GEP4, mitochondrial (GEP4); EC 3.1.3.27
9. PG(16:0/16:0) + CDP-DG(16:1(9Z)/25:1(11Z)) => Cytidine monophosphate + CL(14:1(9Z)/15:0/16:1(9Z)/25:1(11Z)) + Hydrogen Ion; catalyst: Cardiolipin synthase (CMP-forming) (CRD1); EC 2.7.8.41
10. CL(14:1(9Z)/15:0/16:1(9Z)/25:1(11Z)) => CL(14:1(9Z)/15:0/16:1(9Z)/25:1(11Z)) (the change is not specified)
11. CL(14:1(9Z)/15:0/16:1(9Z)/25:1(11Z)) => 1-MLCL(0:0/14:1(9Z)/15:0/16:1(9Z)); catalyst: lipase Cldp1 (CENPK1137D_3078)
12. 1-MLCL(0:0/14:1(9Z)/15:0/16:1(9Z)) => 2-MLCL(14:1(9Z)/15:0/16:1(9Z)/0:0)
13. 2-MLCL(14:1(9Z)/15:0/16:1(9Z)/0:0) => 2-MLCL(14:1(9Z)/15:0/16:1(9Z)/0:0) (the change is not specified)
14. 2-MLCL(14:1(9Z)/15:0/16:1(9Z)/0:0) => CL(14:1(9Z)/15:0/16:1(9Z)/25:1(11Z)); catalyst: transacylase Taz1p (CENPK1137D_1833)

Proteins:
Glycerol-3-phosphate O-acyltransferase 2 (GPT2, P36148); Glycerol-3-phosphate O-acyltransferase 1 (SCT1, P32784); acyl-CoA:lyso-phospholipid acyltransferase (ALE1, Q08548); Probable 1-acyl-sn-glycerol-3-phosphate acyltransferase (SLC1, P33333); Lipase 4 (TGL4, P36165); Lysophosphatidic acid:oleoyl-CoA acyltransferase 1 (LOA1, Q06508); Lipase 5 (TGL5, Q12043); CDP-diacylglycerol--glycerol-3-phosphate 3-phosphatidyltransferase (PGS1, P25578); Phosphatidate cytidylyltransferase, mitochondrial (TAM41, P53230); Phosphatidylglycerophosphatase GEP4, mitochondrial (GEP4, P38812); Protein UPS1, mitochondrial (UPS1, Q05776); Mitochondrial distribution and morphology protein 34 (MDM34, P53083); Phosphatidate cytidylyltransferase (CDS1, P38221); Mitochondrial distribution and morphology protein 35 (MDM35, O60200); Maintenance of mitochondrial morphology protein 1 (MMM1, P41800); Mitochondrial distribution and morphology protein 10 (MDM10, P18409); Mitochondrial distribution and morphology protein 12 (MDM12, Q92328); Cardiolipin synthase (CMP-forming) (CRD1, Q07560); lipase Cldp1 (CENPK1137D_3078, N1P9W4); transacylase Taz1p (CENPK1137D_1833, N1NWI7)

Metabolites:
(2E)-Hexadecenoyl-CoA; 1-MLCL(0:0/14:1(9Z)/15:0/16:1(9Z)); 1-palmitoylglycerol 3-phosphate; 2-MLCL(14:1(9Z)/15:0/16:1(9Z)/0:0); CDP-DG(14:1(9Z)/15:0); CDP-DG(16:1(9Z)/25:1(11Z)); CL(14:1(9Z)/15:0/16:1(9Z)/25:1(11Z)); Coenzyme A; Cytidine monophosphate; Cytidine triphosphate; Glycerol 3-phosphate; Glycerone phosphate; Hydrogen Ion; NADP; NADPH; PA(14:1(9Z)/15:0); PG(16:0/16:0); PGP(16:0/16:0); Palmityl-CoA; Phosphate; Pyrophosphate; Water

References:
PMID 8196651, PMID 7961476, PMID 15210723, PMID 7476212, PMID 8789261, PMID 9169874, PMID 11544256, PMID 8196765, PMID 24374639, PMID 7608137, PMID 1332308, PMID 8972579, PMID 8203164